# Cardiolipin Biosynthesis CL(i-13:0/14:0/i-14:0/22:0) (SMP0310643, PW316300)

Organism: Mus musculus
Category: Metabolite Pathway / Metabolic
Propagated by homology from PW233248

## Summary
Cardiolipin (CL) is an important component of the inner mitochondrial membrane where it constitutes about 20% of the total lipid composition. It is essential for the optimal function of numerous enzymes that are involved in mitochondrial energy metabolism (Wikipedia). Cardiolipin biosynthesis occurs mainly in the mitochondria, but there also exists an alternative synthesis route for CDP-diacylglycerol that takes place in the endoplasmic reticulum. This second route may supplement this pathway. All membrane-localized enzymes are coloured dark green in the image. First, dihydroxyacetone phosphate (or glycerone phosphate) from glycolysis is used by the cytosolic enzyme glycerol-3-phosphate dehydrogenase [NAD(+)] to synthesize sn-glycerol 3-phosphate. Second, the mitochondrial outer membrane enzyme glycerol-3-phosphate acyltransferase esterifies an acyl-group to the sn-1 position of sn-glycerol 3-phosphate to form 1-acyl-sn-glycerol 3-phosphate (lysophosphatidic acid or LPA). Third, the enzyme 1-acyl-sn-glycerol-3-phosphate acyltransferase converts LPA into phosphatidic acid (PA or 1,2-diacyl-sn-glycerol 3-phosphate) by esterifying an acyl-group to the sn-2 position of the glycerol backbone. PA is then transferred to the inner mitochondrial membrane to continue cardiolipin synthesis. Fourth, magnesium-dependent phosphatidate cytidylyltransferase catalyzes the conversion of PA into CDP-diacylglycerol. Fifth, CDP-diacylglycerol--glycerol-3-phosphate 3-phosphatidyltransferase synthesizes phosphatidylglycerophosphate (PGP). Sixth, phosphatidylglycerophosphatase and protein-tyrosine phosphatase dephosphorylates PGP to form phosphatidylglycerol (PG). Last, cardiolipin synthase catalyzes the synthesis of cardiolipin by transferring a phosphatidyl group from a second CDP-diacylglycerol to PG. It requires a divalent metal cation cofactor.

## Reactions among these elements
1. Dihydroxyacetone phosphate + NADH => Glycerol 3-phosphate + NAD; catalysed by Glycerol-3-phosphate dehydrogenase [NAD(+)], cytoplasmic (Gpd1)
2. Isotridecanoyl-CoA + Glycerol 3-phosphate => Coenzyme A + LysoPA(i-13:0/0:0); catalysed by Glycerol-3-phosphate acyltransferase

## Proteins
Glycerol-3-phosphate dehydrogenase [NAD(+)], cytoplasmic (Gpd1, P13707); Glycerol-3-phosphate dehydrogenase [NAD(+)], cytoplasmic (Gpd1, Q5DTS5); 1-Acyl-sn-glycerol-3-phosphate acyltransferase epsilon (Agpat5, Q9D1E8); 1-acyl-sn-glycerol-3-phosphate acyltransferase epsilon (Agpat5, Q8CGN6); Phosphatidate cytidylyltransferase 2 (Cds2, Q99L43); Phosphatidate cytidylyltransferase 2 (Cds2, Q6NSU1); CDP-diacylglycerol--glycerol-3-phosphate 3-phosphatidyltransferase, mitochondrial (Pgs1, Q8BHF7); CDP-diacylglycerol--glycerol-3-phosphate 3-phosphatidyltransferase, mitochondrial (Pgs1, Q8R4R7); Phosphatidylglycerophosphatase and protein-tyrosine phosphatase 1 (Ptpmt1, Q66GT5); Phosphatidylglycerophosphatase and protein-tyrosine phosphatase 1 (Ptpmt1, Q9D622); Glycerol-3-phosphate acyltransferase; Cardiolipin synthase

## Genes in the diagram
Gpam, Crls1

## Metabolites
Coenzyme A; Cytidine monophosphate; Cytidine triphosphate; Dihydroxyacetone phosphate; Glycerol 3-phosphate; Hydrogen Ion; Isotridecanoyl-CoA; LysoPA(i-13:0/0:0); NAD; NADH; PG(16:0/16:0); Phosphate; Pyrophosphate; Tetradecanoyl-CoA ; Water

## References
PMID 3027100, PMID 3755721, PMID 3015943, PMID 1721057, PMID 16682971, PMID 16141072